Model Exported from COBRA Toolbox (emilpaulitz/PCM): IMP synthesis
Organism: Arabidopsis thaliana
6 reactions and 12 genes.

reaction | equation | compartment | EC | gene rule | PMID
AICAR transformylase | 10-Formyltetrahydrofolate + 5-amino-1-(5-phospho-D-ribosyl)imidazole-4-carboxamide => 5,6,7,8-Tetrahydrofolate + 5-Formamidoimidazole-4-carboxamide ribotide | chloroplast | 2.1.2.3 | H0E87_019016 or lcl_JACEGQ020000010.1_prot_KAH8496054.1_1146 or lcl_JACEGQ020000010.1_prot_KAH8496055.1_1147 or lcl_JACEGQ020000010.1_prot_KAH8496056.1_1148 | -
FGAM_L-glutamate amido-ligase | H2O, water + Adenosine 5-triphosphate + Glutamine + 5-phosphoribosyl-formylglycinamide => Adenosine 5-diphosphate + Orthophosphate + Glutamate + H+, proton + 5-phosphoribosyl-N-formyl glycineamidine | chloroplast | 6.3.5.3 | lcl_JACEGQ020000010.1_prot_KAH8497044.1_2136 or lcl_JACEGQ020000010.1_prot_KAH8497045.1_2137 | -
2-Formamido-5-phospo-ribosyl acetamide cyclo-ligase | Adenosine 5-triphosphate + 5-phosphoribosyl-N-formyl glycineamidine => Adenosine 5-diphosphate + Orthophosphate + H+, proton + 5-Aminoimidazole ribonucleotide | chloroplast | 6.3.3.1 | H0E87_005276 or lcl_JACEGQ020000002.1_prot_KAH8517270.1_2381 | -
PIMCAR carboxy-lyase | CO2, carbon dioxide + 5-Aminoimidazole ribonucleotide => H+, proton + 5-amino-1-(5-phosphonato-D-ribosyl)imidazolium-4-carboxylate | chloroplast | 4.1.1.21 | H0E87_023319 or H0E87_031102 | -
SAICAR synthetase | Adenosine 5-triphosphate + Aspartate + 5-amino-1-(5-phosphonato-D-ribosyl)imidazolium-4-carboxylate => Adenosine 5-diphosphate + Orthophosphate + 2 H+, proton + (2S)-2-[5-amino-1-(5-O-phosphonato-beta-D-ribosyl)imidazole-4-carboxamido]succinate | chloroplast | 6.3.2.6 | H0E87_028482 | -
PRAM_GAR lygase | Adenosine 5-triphosphate + Glycine + 5-phospho-beta-D-ribosylaminium => Adenosine 5-diphosphate + Orthophosphate + H+, proton + 5-phosphoribosylglycineamide | chloroplast | 6.3.4.13 | H0E87_007779 | -